1871015.0 (lanl/friendlyNets): Galactose metabolism
Organism: Pseudoflavonifractor sp. Marseille-P3106
6 reactions and 5 genes.
The model file names no subsystems; reactions are grouped by the subsystem or pathway that their identifiers have in BiGG, VMH, KEGG or MetaCyc, so a group may be only a fragment of its pathway.

1. ATP:D-tagatose-6-phosphate 1-phosphotransferase (rxn02314_c0), EC 2.7.1.11, 2.7.1.144, 2.7.1.56
   D-Tagatose 6-phosphate + ATP => D-Tagatose 1,6-biphosphate + ADP + H+  (cytosol)
   Genes: MBU5434761.1

2. UDPglucose 4-epimerase (rxn00214_c0), EC 5.1.3.2
   UDP-glucose <=> UDP-galactose  (cytosol)
   Genes: MBU5436309.1

3. UDP-D-galactopyranose furanomutase (rxn00358_c0), EC 5.4.99.9
   UDP-galactose <=> UDP-D-galacto-1,4-furanose  (cytosol)
   Genes: MBU5436136.1

4. UDPglucose:alpha-D-galactose-1-phosphate uridylyltransferase (rxn00701_c0), EC 2.7.7.12
   UDP-glucose + D-Galactose 1-phosphate <=> UDP-galactose + Glucose-1-phosphate  (cytosol)
   Genes: MBU5436310.1

5. ATP:D-galactose 1-phosphotransferase (rxn00808_c0), EC 2.7.1.6
   ATP + Galactose => ADP + H+ + D-Galactose 1-phosphate  (cytosol)
   Genes: MBU5436308.1

6. UTP:alpha-D-galactose-1-phosphate uridylyltransferase (rxn00355_c0), EC 2.7.7.10
   D-Galactose 1-phosphate + UTP => PPi + UDP-galactose  (cytosol)
   Genes: MBU5436310.1

Genes: MBU5434761.1, MBU5436309.1, MBU5436136.1, MBU5436310.1, MBU5436308.1